Organism: Stenotrophomonas maltophilia D457
Category: Metabolite Pathway / Metabolic
Propagated by homology from SMP0000797

Description:
Taurine enters into the cytoplasm through a taurine ATP-binding cassette (ABC) transporters. Once inside, the enzyme taurine dioxygenase encourages the interaction between taurine, oxoglutaric acid and oxygen resulting in the release of succinic acid, sulfite, aminoacetaldehyde, and carbon dioxide.

Pathway: Taurine Metabolism (SMP0385395)